One subsystem of Model Exported from COBRA Toolbox (emilpaulitz/PCM), a genome-scale metabolic model of an organism or community that the file does not name: 4 reactions and 35 genes.

1. nicotinamide amidohydrolase, EC 3.5.1.19
   H2O, water + H+, proton + Nicotinamide => Ammonia + Nicotinate  (chloroplast)
   Genes: GRMZM2G022192_T01.CDS or GRMZM5G819320_T01.CDS or GRMZM2G022192_T03.CDS or GRMZM5G819320_T02.CDS or GRMZM2G022192_T02.CDS or GRMZM2G443495_T02.CDS or GRMZM2G053466_T07.CDS or GRMZM2G169087_T01.CDS or GRMZM2G117614_T01.CDS or GRMZM2G053466_T08.CDS or GRMZM2G117614_T04.CDS or GRMZM2G111309_T01.CDS or GRMZM2G053466_T04.CDS or GRMZM2G443495_T04.CDS or GRMZM2G443495_T05.CDS or GRMZM2G159542_T02.CDS or GRMZM2G117614_T03.CDS or GRMZM2G443495_T01.CDS or GRMZM2G053466_T03.CDS or GRMZM2G159542_T01.CDS or GRMZM2G053466_T01.CDS or GRMZM2G053466_T02.CDS or GRMZM2G103825_T01.CDS or GRMZM2G023023_T01.CDS or GRMZM2G053466_T06.CDS or GRMZM2G443495_T03.CDS or GRMZM2G117614_T02.CDS or GRMZM2G053466_T05.CDS
   Note: Evidence and GPR from Uniprot or BRENDA

2. 5-phospho-alpha-D-ribose 1-diphosphate:nicotinate ligase (ADP, diphosphate-forming), EC 6.3.4.21
   H2O, water + Adenosine 5-triphosphate + 5-Phosphoribosyl 1-pyrophosphate + Nicotinate => Adenosine 5-diphosphate + Orthophosphate + Diphosphate, Pyrophosphate + H+, proton + Nicotinic acid ribonucleotide  (chloroplast)
   Genes: Potri.007G045400 or Potri.005G139800
   Note: Evidence and GPR from Uniprot or BRENDA

3. ATP:nicotinamide-nucleotide adenylyltransferase, EC 2.7.7.1, 2.7.7.18
   Adenosine 5-triphosphate + H+, proton + Nicotinic acid ribonucleotide => Diphosphate, Pyrophosphate + Deamino-NAD+  (chloroplast)
   Genes: Potri.005G032300 or Potri.013G021900 or Potri.T047200
   Note: Evidence and GPR from Uniprot or BRENDA

4. deamido-NAD+:L-glutamine amido-ligase (AMP-forming), EC 6.3.5.1
   H2O, water + Adenosine 5-triphosphate + Glutamine + Deamino-NAD+ => Nicotinamide adenine dinucleotide + Diphosphate, Pyrophosphate + Adenosine 5-monophosphate + Glutamate + H+, proton  (chloroplast)
   Genes: Potri.003G143700 or Potri.001G087400
   Note: Evidence and GPR from Uniprot or BRENDA

Subsystem: MetaCyc:NAD salvage pathway V (PNC V cycle)